One subsystem of 767031.3 (emmamglass/PATHGENN), a genome-scale metabolic model of Prevotella denticola F0289: 19 reactions and 22 genes.
The model file names no subsystems; reactions are grouped by the subsystem or pathway that their identifiers have in BiGG, VMH, KEGG or MetaCyc, so a group may be only a fragment of its pathway.
Gene identifiers with a prefix, such as pdn:HMPREF9137_2469, appear to be sequence matches in KEGG and can belong to other species.

1. Phosphoglycerate Dehydrogenase, EC 1.1.1.95
   3-Phosphoglycerate + NAD ⇌ 3-Phosphonooxypyruvate + NADH + H+  (cytosol)
   Genes: pdn:HMPREF9137_2469

2. 3Php Transaminase, EC 2.6.1.52
   phosphoserine + 2-Oxoglutarate ⇌ L-Glutamate + 3-Phosphonooxypyruvate  (cytosol)
   Genes: pdn:HMPREF9137_2470

3. Homoserine Dehydrogenase, EC 1.1.1.3
   NAD + L-Homoserine ⇌ L-Aspartate4-semialdehyde + NADH + H+  (cytosol)
   Genes: pdn:HMPREF9137_2449

4. Homoserine Dehydrogenase, EC 1.1.1.3
   NADP + L-Homoserine ⇌ NADPH + H+ + L-Aspartate4-semialdehyde  (cytosol)
   Genes: pdn:HMPREF9137_2449

5. Aspartate-Semialdehyde Dehydrogenase, EC 1.2.1.11
   NADPH + H+ + 4-Phospho-L-aspartate ⇌ NADP + Phosphate + L-Aspartate4-semialdehyde  (cytosol)
   Genes: pdn:HMPREF9137_0256 or kci:CKCE_0405

6. Aspartate Kinase, EC 2.7.2.4
   ATP + L-Aspartate ⇌ 4-Phospho-L-aspartate + ADP  (cytosol)
   Genes: pdn:HMPREF9137_2449 or pdn:HMPREF9137_1034

7. Cdp-Diacylglycerol:L-Serine 3-Phosphatidyltransferase, EC 2.7.8.8
   L-Serine + CDP-diacylglycerol ⇌ ps_BS + CMP + H+  (cytosol)
   Genes: sand:H3309_10545 or pdn:HMPREF9137_2123

8. R09800, EC 3.5.4.44
   Ectoine + H2O ⇌ (2S)-2-acetamido-4-aminobutanoate  (cytosol)
   Genes: pci:PCH70_18590 or rei:IE4771_PB00253

9. N2-acetyl-L-2,4-diaminobutanoate amidohydrolase, EC 3.5.1.-, 3.5.1.125
   H2O + (2S)-2-acetamido-4-aminobutanoate ⇌ L-2,4-Diaminobutyrate + Acetate  (cytosol)
   Genes: daa:AKL17_0185

10. L-Serine Ammonia-Lyase, EC 4.2.1.13, 4.3.1.17, 4.3.1.19
   L-Serine → NH3 + Pyruvate  (cytosol)
   Genes: pdn:HMPREF9137_1128

11. L-Threonine:NAD+ oxidoreductase, EC 1.1.1.103
   L-Threonine + NAD ⇌ L-2-Amino-acetoacetate + NADH + H+  (cytosol)
   Genes: spib:G8759_17270

12. Acetyl-Coa:Glycine C-Acetyltransferase, EC 2.3.1.29
   Acetyl-CoA + Glycine ⇌ CoA + L-2-Amino-acetoacetate  (cytosol)
   Genes: pdn:HMPREF9137_0843

13. Tryptophan Synthase, EC 4.2.1.20
   L-Serine + Indoleglycerol phosphate ⇌ H2O + L-Tryptophan + Glyceraldehyde3-phosphate  (cytosol)
   Genes: pdn:HMPREF9137_0194

14. Creatine amidinohydrolase, EC 3.5.3.3
   Creatine + H2O → Urea + Sarcosine  (cytosol)
   Genes: rsk:RSKD131_0051

15. 5,10-Methylenetetrahydrofolate:glycine hydroxymethyltransferase, EC 2.1.2.1
   L-Serine + Tetrahydrofolate ⇌ H2O + Glycine + 5-10-Methylenetetrahydrofolate  (cytosol)
   Genes: pdn:HMPREF9137_1533

16. Glycine-Cleavage Complex (Lipoylprotein), Mitochondrial, EC 1.4.4.2
   Glycine + H+ + Lipoylprotein ⇌ S-Aminomethyldihydrolipoylprotein + CO2  (cytosol)
   Genes: pdn:HMPREF9137_2191 or pdn:HMPREF9137_2190

17. S-Aminomethyldihydrolipoylprotein:(6S)-Tetrahydrofolate Aminomethyltransferase (Ammonia-Forming), EC 2.1.2.10
   Tetrahydrofolate + S-Aminomethyldihydrolipoylprotein ⇌ NH3 + 5-10-Methylenetetrahydrofolate + Dihydrolipolprotein  (cytosol)
   Genes: pdn:HMPREF9137_2193

18. dihydrolipoylprotein:NAD+ oxidoreductase, EC 1.8.1.4
   Dihydrolipolprotein + NAD ⇌ Lipoylprotein + NADH + H+  (cytosol)
   Genes: pdn:HMPREF9137_2189

19. D-Glycerate Dehydrogenase, EC 1.1.1.26, 1.1.1.29, 1.1.1.81
   NAD + Glycerate ⇌ Hydroxypyruvate + NADH + H+  (cytosol)
   Genes: pdn:HMPREF9137_1962

Genes: pdn:HMPREF9137_2469, pdn:HMPREF9137_2449, pdn:HMPREF9137_1034, sand:H3309_10545, pdn:HMPREF9137_2123, pci:PCH70_18590, rei:IE4771_PB00253, pdn:HMPREF9137_2189, pdn:HMPREF9137_2470, daa:AKL17_0185, pdn:HMPREF9137_1128, pdn:HMPREF9137_2191, pdn:HMPREF9137_2190, spib:G8759_17270, pdn:HMPREF9137_0194, pdn:HMPREF9137_0843, rsk:RSKD131_0051, pdn:HMPREF9137_0256, kci:CKCE_0405, pdn:HMPREF9137_1533, pdn:HMPREF9137_2193, pdn:HMPREF9137_1962

Subsystem: Glycine, serine and threonine metabolism